One subsystem of Limosilactobacillus_mucosae_MAG_01_testmultiplegenomes (TheMEMOLab/SalmonMicrobialGenomeAtlas_SMGA), a genome-scale metabolic model of Limosilactobacillus mucosae: 30 reactions.

1. 3-deoxy-D-manno-octulosonic-acid 8-phosphate synthease, reversible
   D-Arabinose 5-phosphate + H2O + Phosphoenolpyruvate ⇌ 3-Deoxy-D-manno-octulosonate 8-phosphate + phosphate  (cytosol)

2. 3-deoxy-manno-octulosonate-8-phosphatase, EC 3.1.3.45
   H2O + 3-Deoxy-D-manno-octulosonate 8-phosphate → 3-Deoxy-D-manno-2-octulosonate + phosphate  (cytosol)

3. 3-deoxy-manno-octulosonate cytidylyltransferase, EC 2.7.7.38
   CTP + 3-Deoxy-D-manno-2-octulosonate → CMP-3-deoxy-D-manno-octulosonate + Diphosphate  (cytosol)

4. 3-deoxy-D-manno-octulosonic acid transferase
   CMP-3-deoxy-D-manno-octulosonate + KDO-lipid IV(A) ⇌ CMP + H+ + KDO(2)-lipid IV(A)  (cytosol)

5. Endotoxin Synthesis (lauroyl transferase), EC 2.3.1.241
   Dodecanoyl-ACP (n-C12:0ACP) + KDO(2)-lipid IV(A) → acyl carrier protein + KDO(2)-lipid IV(A) with laurate  (cytosol)

6. Endotoxin Synthesis (myristoyl transferase), EC 2.3.1.243
   KDO(2)-lipid IV(A) with laurate + Myristoyl-ACP (n-C14:0ACP) → acyl carrier protein + KDO(2)-lipid (A)  (cytosol)

7. heptosyltransferase I (LPS core synthesis), EC 2.4
   ADP-L-glycero-D-manno-heptose + KDO(2)-lipid (A) → ADP + H+ + heptosyl-kdo2-lipidA  (cytosol)

8. heptosyltransferase II (LPS core synthesis), EC 2
   ADP-L-glycero-D-manno-heptose + heptosyl-kdo2-lipidA → ADP + H+ + heptosyl-heptosyl-kdo2-lipidA  (cytosol)

9. LPS heptose kinase I (LPS core synthesis)
   ATP + heptosyl-heptosyl-kdo2-lipidA → ADP + H+ + phospho-heptosyl-heptosyl-kdo2-lipidA  (cytosol)

10. heptosyltransferase III (LPS core synthesis)
   ADP-L-glycero-D-manno-heptose + phospho-heptosyl-heptosyl-kdo2-lipidA → ADP + H+ + heptosyl-phospho-heptosyl-heptosyl-kdo2-lipidA  (cytosol)

11. LPS heptose kinase II (LPS core synthesis)
   ATP + heptosyl-phospho-heptosyl-heptosyl-kdo2-lipidA → ADP + H+ + phospho-heptosyl-phospho-heptosyl-heptosyl-kdo2-lipidA  (cytosol)

12. 3-deoxy-D-manno-octulosonic acid transferase III (LPS core biosynthesis)
   CMP-3-deoxy-D-manno-octulosonate + phospho-heptosyl-phospho-heptosyl-heptosyl-kdo2-lipidA → CMP + H+ + kdo-phospho-heptosyl-phospho-heptosyl-heptosyl-kdo2-lipidA  (cytosol)

13. rhamnosyltransferase I (LPS core biosynthesis)
   dTDP-L-rhamnose + kdo-phospho-heptosyl-phospho-heptosyl-heptosyl-kdo2-lipidA → dTDP + H+ + inner core oligosaccharide lipid A (E coli)  (cytosol)

14. glucosyltransferase I (LPS core synthesis)
   inner core oligosaccharide lipid A (E coli) + UDPglucose → glucosyl-inner core oligosaccharide lipid A + H+ + UDP  (cytosol)

15. galactosyltransferase I (LPS core synthesis)
   glucosyl-inner core oligosaccharide lipid A + UDPglucose → galactosyl-glucosyl-inner core oligosaccharide lipid A + H+ + UDP  (cytosol)

16. glucosyltransferase II (LPS core synthesis)
   galactosyl-glucosyl-inner core oligosaccharide lipid A + UDPglucose → glucosyl-galactosyl-glucosyl-inner core oligosaccharide lipid A + H+ + UDP  (cytosol)

17. glucosyltransferase III (LPS core synthesis)
   glucosyl-galactosyl-glucosyl-inner core oligosaccharide lipid A + UDPglucose → glucosyl-glucosyl-galactosyl-glucosyl-inner core oligosaccharide lipid A + H+ + UDP  (cytosol)

18. heptosyltransferase IV (LPS core synthesis), EC 2.4.1.56
   ADP-L-glycero-D-manno-heptose + glucosyl-glucosyl-galactosyl-glucosyl-inner core oligosaccharide lipid A → ADP + core oligosaccharide lipid A + H+  (cytosol)

19. 3-deoxy-D-manno-octulosonic acid transferase, EC 2.4.99.12
   CMP-3-deoxy-D-manno-octulosonate + 2,3,23-Tetrakis(beta-hydroxymyristoyl)-D-glucosaminyl-1,6-beta-D-glucosamine 1,4-bisphosphate → CMP + H+ + KDO-lipid IV(A)  (cytosol)

20. sedoheptulose 7-phosphate isomerase (reversible)
   Sedoheptulose 7-phosphate ⇌ D-Glycero-D-manno-heptose 7-phosphate  (cytosol)

21. D-glycero-D-manno-heptose 7-phosphate kinase
   ATP + D-Glycero-D-manno-heptose 7-phosphate → ADP + D-Glycero-D-manno-heptose 1,7-bisphosphate + H+  (cytosol)

22. D-glycero-D-manno-heptose 1,7-bisphosphate phosphatase
   D-Glycero-D-manno-heptose 1,7-bisphosphate + H2O → D-Glycero-D-manno-heptose 1-phosphate + phosphate  (cytosol)

23. D-glycero-D-manno-hepose 1-phosphate adenyltransferase, EC 2.7.7.70
   ATP + D-Glycero-D-manno-heptose 1-phosphate + H+ → ADP-D-glycero-D-manno-heptose + Diphosphate  (cytosol)

24. ADP-D-glycero-D-manno-heptose epimerase, EC 5.1.3.20
   ADP-D-glycero-D-manno-heptose → ADP-L-glycero-D-manno-heptose  (cytosol)

25. dTDP-4-dehydrorhamnose reductase, reversible
   dTDP-4-dehydro-6-deoxy-L-mannose(2-) + H+ + NADPH ⇌ dTDP-L-rhamnose + NADP+  (cytosol)

26. UDP-3-O-acetylglucosamine deacetylase, EC 3.5.1.108
   H2O + UDP-3-O-(3-hydroxytetradecanoyl)-N-acetylglucosamine → Acetate + UDP-3-O-(3-hydroxytetradecanoyl)-D-glucosamine  (cytosol)

27. UDP-3-O-(3-hydroxymyristoyl)glucosamine acyltransferase, EC 2.3.1.191
   (R)-3-Hydroxytetradecanoyl-[acyl-carrier protein] + UDP-3-O-(3-hydroxytetradecanoyl)-D-glucosamine → acyl carrier protein + H+ + UDP-2,3-bis(3-hydroxytetradecanoyl)glucosamine  (cytosol)

28. Lipid A disaccaride synthase, EC 2.4.1.182
   2,3-Bis(3-hydroxytetradecanoyl)-beta-D-glucosaminyl 1-phosphate + UDP-2,3-bis(3-hydroxytetradecanoyl)glucosamine → H+ + Lipid A Disaccharide + UDP  (cytosol)

29. Tetraacyldisaccharide 4kinase, EC 2.7.1.130
   ATP + Lipid A Disaccharide → ADP + H+ + 2,3,23-Tetrakis(beta-hydroxymyristoyl)-D-glucosaminyl-1,6-beta-D-glucosamine 1,4-bisphosphate  (cytosol)

30. UDP-sugar hydrolase, EC 3.6.1.54
   H2O + UDP-2,3-bis(3-hydroxytetradecanoyl)glucosamine → 2 H+ + 2,3-Bis(3-hydroxytetradecanoyl)-beta-D-glucosaminyl 1-phosphate + UMP  (cytosol)

Subsystem: Lipopolysaccharide biosynthesis